One subsystem of Mergem of new_model translated to metanetx (mergem v1.1.0) (natJimenez/eukaryo_methods), a genome-scale metabolic model of an organism or community that the file does not name: 74 reactions and 125 genes.
The model file names no subsystems; reactions are grouped by the subsystem or pathway that their identifiers have in BiGG, VMH, KEGG or MetaCyc, so a group may be only a fragment of its pathway.

1. Deoxycytidine Triphosphate:Dna Deoxynucleotidyltransferase (Dna-Directed)
   Ppi => Dctp  (cytosol)
   Genes: cnr:EB819_10455 or phx:KGNDJEFE_01792 or got:AXE85_05415 or taf:THA_1713 or ebm:SG0102_16020 or mcj:MCON_2011 or ruk:A4V00_13420 or apel:CA267_008310 or ata:AWN88_25540 or mja:MJ_0885 or abra:BN85305120 or abat:CFX1CAM_0263 or kpf:IX53_02090 or sphd:HY78_02190 or atn:FM020_03775 or dbr:Deba_2722 or sniv:SFSGTM_06690 or ddf:DEFDS_0623 or mig:Metig_0133 or gsa:FOC50_08055 or oho:Oweho_1595 or ttf:THTE_1702 or lfm:LF20184_01430

2. Dcdp Phosphotransferase
   Dcdp + Atp <=> Adp + Dctp  (cytosol)
   Genes: cyn:Cyan7425_3912 or cya:CYA_1063 or van:VAA_00511 or hya:HY04AAS1_0970 or oxy:HCG48_10245 or tvn:NIES2134_101070 or tal:Thal_0557

3. Dctp:Cytidine 5'-Phosphotransferase
   Cytidine + Dctp <=> Cmp + H+ + Dcdp  (cytosol)
   Genes: ean:Eab7_1914 or fli:Fleli_3851 or cazo:G3A45_03650 or ldb:Ldb0516

4. Dctp:Uridine 5'-Phosphotransferase
   Uridine + Dctp <=> H+ + Ump + Dcdp  (cytosol)
   Genes: ean:Eab7_1914 or fli:Fleli_3851 or cazo:G3A45_03650 or ldb:Ldb0516

5. Ribonucleoside-Diphosphate Reductase (Cdp), Nuclear
   Cdp + Trdrd <=> H2O + Dcdp + Trdox  (cytosol)
   Genes: ruf:TH63_18610 or hsw:Hsw_0072 or hyg:AUC43_03255 or clk:CGC53_00090

6. Dcdp Nucleotidohydrolase
   H2O + Dcdp => Phosphate + 2 H+ + Dcmp  (cytosol)
   Genes: pfl:PFL_3843

7. 5'-Nucleotidase (Dcmp)
   Dcmp + H2O => Deoxycytidine + Phosphate  (cytosol)
   Genes: mdv:C5Q96_06450 or odi:ODI_R2205 or srg:XF24_00977 or psf:PSE_1783 or gpa:GPA_27650 or opr:Ocepr_0886 or mfu:LILAB_26715 or mdn:JT25_016015 or bih:BIP78_1623 or bbro:BAU06_01855 or sur:STAUR_4207 or sde:Sde_1665

8. Atp:Deoxycitidine 5'-Phosphotransferase
   Atp + Deoxycytidine <=> Adp + H+ + Dcmp  (cytosol)
   Genes: atm:ANT_28360 or chk:D4L85_09040

9. Dcmp Aminohydrolase
   H2O + H+ + Dcmp <=> Nh3 + Dump  (cytosol)
   Genes: sgp:SpiGrapes_1397 or mlh:MLEA_002120

10. Thymidylatesyn-Rxn.M
   5-10-Methylenetetrahydrofolate + Dump => Dtmp + Dihydrofolate  (cytosol)
   Genes: bsm:BSM4216_2254 or eat:EAT1b_0141

11. Atp:Thymidine 5'-Phosphotransferase
   Thymidine + Atp <=> Dtmp + Adp + H+  (cytosol)
   Genes: leq:BCB68_08555 or cher:DK880_00939

12. 5'-Nucleotidase (Dtmp)
   H2O + Dtmp => Phosphate + Thymidine  (cytosol)
   Genes: mdv:C5Q96_06450 or odi:ODI_R2205 or srg:XF24_00977 or psf:PSE_1783 or gpa:GPA_27650 or opr:Ocepr_0886 or mfu:LILAB_26715 or mdn:JT25_016015 or bih:BIP78_1623 or bbro:BAU06_01855 or sur:STAUR_4207 or sde:Sde_1665

13. Thymidylate Kinase
   Atp + H+ + Dtmp <=> Adp + Dtdp  (cytosol)
   Genes: mya:MORIYA_0222

14. Dtdp Phosphotransferase
   Dtdp + Atp <=> Adp + Ttp  (cytosol)
   Genes: cyn:Cyan7425_3912 or cya:CYA_1063 or van:VAA_00511 or hya:HY04AAS1_0970 or oxy:HCG48_10245 or tvn:NIES2134_101070 or tal:Thal_0557

15. Dttp:Cytidine 5'-Phosphotransferase
   Ttp + Cytidine <=> Cmp + H+ + Dtdp  (cytosol)
   Genes: ean:Eab7_1914 or fli:Fleli_3851 or cazo:G3A45_03650 or ldb:Ldb0516

16. Dttp:Uridine 5'-Phosphotransferase
   Uridine + Ttp <=> H+ + Ump + Dtdp  (cytosol)
   Genes: ean:Eab7_1914 or fli:Fleli_3851 or cazo:G3A45_03650 or ldb:Ldb0516

17. Dtdp Phosphohydrolase
   Dtdp + H2O => Phosphate + 2 H+ + Dtmp  (cytosol)
   Genes: lwa:SAMEA4504053_2202 or lpu:LPE509_02235 or lpa:lpa_01464

18. Itp:Uridine 5'-Phosphotransferase
   Uridine + Itp <=> H+ + Idp + Ump  (cytosol)
   Genes: ean:Eab7_1914 or fli:Fleli_3851 or cazo:G3A45_03650 or ldb:Ldb0516

19. Itp:Cytidine 5'-Phosphotransferase
   Itp + Cytidine <=> Cmp + H+ + Idp  (cytosol)
   Genes: ean:Eab7_1914 or fli:Fleli_3851 or cazo:G3A45_03650 or ldb:Ldb0516

20. Dutp:Uridine 5'-Phosphotransferase
   Uridine + Dutp <=> H+ + Ump + Dudp  (cytosol)
   Genes: ean:Eab7_1914 or fli:Fleli_3851 or cazo:G3A45_03650 or ldb:Ldb0516

21. Dudp Phosphotransferase
   Dudp + Atp <=> Dutp + Adp  (cytosol)
   Genes: cyn:Cyan7425_3912 or cya:CYA_1063 or van:VAA_00511 or hya:HY04AAS1_0970 or oxy:HCG48_10245 or tvn:NIES2134_101070 or tal:Thal_0557

22. Dutp Pyrophosphatase
   H2O + Dutp => Dump + Ppi + 2 H+  (cytosol)
   Genes: mpz:Marpi_0307 or cher:DK880_00092 or rsq:Rsph17025_4038 or apo:Arcpr_1850 or mio:AOA12_11175

23. Atp:Deoxyuridine 5'-Phosphotransferase
   Deoxyuridine + Atp <=> Adp + H+ + Dump  (cytosol)
   Genes: leq:BCB68_08555 or cher:DK880_00939

24. 5'-Nucleotidase (Dump)
   H2O + Dump => Phosphate + Deoxyuridine  (cytosol)
   Genes: mdv:C5Q96_06450 or odi:ODI_R2205 or srg:XF24_00977 or psf:PSE_1783 or gpa:GPA_27650 or opr:Ocepr_0886 or mfu:LILAB_26715 or mdn:JT25_016015 or bih:BIP78_1623 or bbro:BAU06_01855 or sur:STAUR_4207 or sde:Sde_1665

25. Deoxyuridine:Orthophosphate 2-Deoxy-D-Ribosyltransferase
   Phosphate + Deoxyuridine <=> Uracil + Deoxyribose-1-Phosphate  (cytosol)
   Genes: cap:CLDAP_09010 or nba:CUN60_03355

26. Ump Diphosphorylase
   Uracil + Prpp => Ump + Ppi + H+  (cytosol)
   Genes: bgd:bgla_2g17830

27. Dgtp:Uridine 5'-Phosphotransferase
   Dgtp + Uridine <=> H+ + Ump + Dgdp  (cytosol)
   Genes: ean:Eab7_1914 or fli:Fleli_3851 or cazo:G3A45_03650 or ldb:Ldb0516

28. Dgtp:Cytidine 5'-Phosphotransferase
   Dgtp + Cytidine <=> Cmp + H+ + Dgdp  (cytosol)
   Genes: ean:Eab7_1914 or fli:Fleli_3851 or cazo:G3A45_03650 or ldb:Ldb0516

29. Gtp:Uridine 5'-Phosphotransferase
   Gtp + Uridine <=> Gdp + H+ + Ump  (cytosol)
   Genes: ean:Eab7_1914 or fli:Fleli_3851 or cazo:G3A45_03650 or ldb:Ldb0516

30. Utp:Uridine 5'-Phosphotransferase
   Utp + Uridine <=> Udp + H+ + Ump  (cytosol)
   Genes: ean:Eab7_1914 or fli:Fleli_3851 or cazo:G3A45_03650 or ldb:Ldb0516

31. Uridinekin-Rxn.N
   Atp + Uridine <=> Adp + H+ + Ump  (cytosol)
   Genes: ean:Eab7_1914 or fli:Fleli_3851 or cazo:G3A45_03650 or ldb:Ldb0516

32. Datp:Uridine 5'-Phosphotransferase
   Datp + Uridine <=> H+ + Ump + Dadp  (cytosol)
   Genes: ean:Eab7_1914 or fli:Fleli_3851 or cazo:G3A45_03650 or ldb:Ldb0516

33. Datp:Cytidine 5'-Phosphotransferase
   Datp + Cytidine <=> Cmp + H+ + Dadp  (cytosol)
   Genes: ean:Eab7_1914 or fli:Fleli_3851 or cazo:G3A45_03650 or ldb:Ldb0516

34. Rxnqt-4150
   H2O + Ump => Phosphate + Uridine  (cytosol)
   Genes: mdv:C5Q96_06450 or odi:ODI_R2205 or srg:XF24_00977 or psf:PSE_1783 or gpa:GPA_27650 or opr:Ocepr_0886 or mfu:LILAB_26715 or mdn:JT25_016015 or bih:BIP78_1623 or bbro:BAU06_01855 or sur:STAUR_4207 or sde:Sde_1665

35. Uridine:Phosphate Alpha-D-Ribosyltransferase
   Phosphate + Uridine <=> Uracil + Ribose 1-Phosphate  (cytosol)
   Genes: nba:CUN60_03355

36. 5,6-Dihydrouracil:Nad+ Oxidoreductase
   Nad + Hydrouracil <=> Nadh + H+ + Uracil  (cytosol)
   Genes: lpak:GDS87_07710 or ofo:BRW83_1760

37. Uridylate Kinase (Dump), Nuclear
   Atp + H+ + Dump <=> Adp + Dudp  (cytosol)
   Genes: mya:MORIYA_0222

38. Dutp:Cytidine 5'-Phosphotransferase
   Dutp + Cytidine <=> Cmp + H+ + Dudp  (cytosol)
   Genes: ean:Eab7_1914 or fli:Fleli_3851 or cazo:G3A45_03650 or ldb:Ldb0516

39. Ribonucleoside-Diphosphate Reductase (Udp), Nuclear
   Udp + Trdrd <=> H2O + Dudp + Trdox  (cytosol)
   Genes: ruf:TH63_18610 or hsw:Hsw_0072 or hyg:AUC43_03255 or clk:CGC53_00090

40. Thioredoxin Reductase (Nadph)
   Trdox + Nadph + H+ <=> Trdrd + Nadp  (cytosol)
   Genes: mmin:MMIN_38450 or mter:4434518_02166 or myv:G155_14230 or tsm:ASU32_13775 or mvq:MYVA_2637 or lyz:DCE79_05945 or bprs:CK3_07190 or tfa:BW733_11380 or mdu:MDUV_16140 or mhib:MHIB_16910 or mhad:B586_16720 or mche:BB28_13670 or goq:ACH46_10195 or lsp:Bsph_1909

41. Nucleoside-Triphosphatase-Rxn.X.Maizeexp.Tdp_Ttp
   H2O + Ttp => Phosphate + H+ + Dtdp  (cytosol)
   Genes: lwa:SAMEA4504053_2202 or lpu:LPE509_02235 or lpa:lpa_01464

42. Dctp Nucleotidohydrolase
   Dctp + H2O => Ppi + 2 H+ + Dcmp  (cytosol)
   Genes: pfl:PFL_3843

43. Deoxythymidine Triphosphate:Dna Deoxynucleotidyltransferase (Dna-Directed)
   Ppi => Ttp  (cytosol)
   Genes: cnr:EB819_10455 or phx:KGNDJEFE_01792 or got:AXE85_05415 or taf:THA_1713 or ebm:SG0102_16020 or mcj:MCON_2011 or ruk:A4V00_13420 or apel:CA267_008310 or ata:AWN88_25540 or mja:MJ_0885 or abra:BN85305120 or abat:CFX1CAM_0263 or kpf:IX53_02090 or sphd:HY78_02190 or atn:FM020_03775 or dbr:Deba_2722 or sniv:SFSGTM_06690 or ddf:DEFDS_0623 or mig:Metig_0133 or gsa:FOC50_08055 or oho:Oweho_1595 or ttf:THTE_1702 or lfm:LF20184_01430

44. Atp:Udp Phosphotransferase
   Udp + Atp <=> Utp + Adp  (cytosol)
   Genes: cyn:Cyan7425_3912 or cya:CYA_1063 or van:VAA_00511 or hya:HY04AAS1_0970 or oxy:HCG48_10245 or tvn:NIES2134_101070 or tal:Thal_0557

45. Utp:Cytidine 5'-Phosphotransferase
   Utp + Cytidine <=> Udp + Cmp + H+  (cytosol)
   Genes: ean:Eab7_1914 or fli:Fleli_3851 or cazo:G3A45_03650 or ldb:Ldb0516

46. Ctp Synthase
   H2O + Atp + L-Glutamine + Utp => Adp + Phosphate + L-Glutamate + Ctp + 2 H+  (cytosol)
   Genes: abi:Aboo_0791 or tbs:A3L01_02465 or mer:MMINT_14830 or hhm:BN341_18130

47. Atp:Cdp Phosphotransferase
   Cdp + Atp <=> Adp + Ctp  (cytosol)
   Genes: cyn:Cyan7425_3912 or cya:CYA_1063 or van:VAA_00511 or hya:HY04AAS1_0970 or oxy:HCG48_10245 or tvn:NIES2134_101070 or tal:Thal_0557

48. Nucleoside-Triphosphatase-Rxn.X.Maizeexp.Cdp_Ctp
   H2O + Ctp => Phosphate + H+ + Cdp  (cytosol)
   Genes: lwa:SAMEA4504053_2202 or lpu:LPE509_02235 or lpa:lpa_01464

49. Cdp Phosphohydrolase
   H2O + Cdp => Phosphate + Cmp + 2 H+  (cytosol)
   Genes: lwa:SAMEA4504053_2202 or lpu:LPE509_02235 or lpa:lpa_01464

50. Utp:Ammonia Ligase (Adp-Forming)
   Atp + Nh3 + Utp => Adp + Phosphate + Ctp + 2 H+  (cytosol)
   Genes: abi:Aboo_0791 or tbs:A3L01_02465 or mer:MMINT_14830 or hhm:BN341_18130

51. Nucleoside-Triphosphatase-Rxn.X.Maizeexp.Udp_Utp
   H2O + Utp => Phosphate + Udp + H+  (cytosol)
   Genes: lwa:SAMEA4504053_2202 or lpu:LPE509_02235 or lpa:lpa_01464

52. Atp:2'-Deoxy-5-Hydroxymethylcytidine-5'-Diphosphate Phosphotransferase
   2'-Deoxy-5-Hydroxymethylcytidine-5'-Diphosphate + Atp <=> 2'-Deoxy-5-Hydroxymethylcytidine-5'-Triphosphate + Adp  (cytosol)
   Genes: cyn:Cyan7425_3912 or cya:CYA_1063 or van:VAA_00511 or hya:HY04AAS1_0970 or oxy:HCG48_10245 or tvn:NIES2134_101070 or tal:Thal_0557

53. Dihydropyrimidinase
   Hydrouracil + H2O <=> 3-Ureidopropanoate + H+  (cytosol)
   Genes: hhh:CLM76_07955 or aal:EP13_00620 or cps:CPS_4055

54. Beta-Ureidopropionase
   H2O + 2 H+ + 3-Ureidopropanoate => Co2 + Nh3 + Beta-Alanine  (cytosol)
   Genes: hag:BB497_05885

55. 5,6-Dihydrothymine Amidohydrolase
   Dihydrothymine + H2O <=> 3-Ureidoisobutyrate + H+  (cytosol)
   Genes: hhh:CLM76_07955 or aal:EP13_00620 or cps:CPS_4055

56. 3-Ureidoisobutyrate Amidohydrolase
   H2O + 2 H+ + 3-Ureidoisobutyrate => Co2 + Nh3 + L-3-Amino-Isobutyrate  (cytosol)
   Genes: hag:BB497_05885

57. P1,P4-Bis(5'-Uridyl)-Tetraphosphate Uridylohydrolase
   Uppppu + H2O => Utp + H+ + Ump  (cytosol)
   Genes: bme:BMEI0941 or csu:CSUB_C1592

58. Carbpsyn-Rxn.W
   H2O + 2 Atp + L-Glutamine + H2Co3 => Carbamoylphosphate + 2 Adp + Phosphate + L-Glutamate + 2 H+  (cytosol)
   Genes: ppn:Palpr_0512

59. S Dihydroorotate Quinone Oxidoreductase
   S-Dihydroorotate + Chinone <=> Orotate + Quinol  (cytosol)
   Genes: aoz:HUE56_12235

60. (S)-Dihydroorotate:Nad+ Oxidoreductase
   Nad + S-Dihydroorotate <=> Nadh + H+ + Orotate  (cytosol)
   Genes: gah:GAH_01832 or bths:CNY62_11665

61. Oropribtrans-Rxn.E
   Ppi + H+ + Orotidylic Acid <=> Prpp + Orotate  (cytosol)
   Genes: sgn:SGRA_p0058

62. Udp Phosphohydrolase
   Udp + H2O => Ump + Phosphate + 2 H+  (cytosol)
   Genes: hmi:soil367_13810 or lwa:SAMEA4504053_2202 or lpu:LPE509_02235 or lpa:lpa_01464

63. Cytidine-5'-Monophosphate Phosphohydrolase
   H2O + Cmp => Phosphate + Cytidine  (cytosol)
   Genes: mdv:C5Q96_06450 or odi:ODI_R2205 or srg:XF24_00977 or psf:PSE_1783 or gpa:GPA_27650 or opr:Ocepr_0886 or mfu:LILAB_26715 or mdn:JT25_016015 or bih:BIP78_1623 or bbro:BAU06_01855 or sur:STAUR_4207 or sde:Sde_1665

64. Atp:Cytidine 5'-Phosphotransferase
   Atp + Cytidine <=> Adp + Cmp + H+  (cytosol)
   Genes: ean:Eab7_1914 or fli:Fleli_3851 or cazo:G3A45_03650 or ldb:Ldb0516

65. Gtp:Cytidine 5'-Phosphotransferase
   Gtp + Cytidine <=> Gdp + Cmp + H+  (cytosol)
   Genes: ean:Eab7_1914 or fli:Fleli_3851 or cazo:G3A45_03650 or ldb:Ldb0516

66. 3-Hydroxypropionate:Nadp+ Oxidoreductase
   Hydracrylic Acid + Nadp <=> 3-Oxopropanoate + Nadph + H+  (cytosol)
   Genes: amd:AMED_6901 or bhd:BHYOB78_08710 or bue:BRPE67_ACDS22390 or nib:GU926_07465

67. Utp:Rna Uridylyltransferase
   Ppi => Utp  (cytosol)
   Genes: nev:NTE_02749 or sazo:D1868_09620 or meye:TL18_06070 or sto:STK_02760 or shc:Shell_1664 or hbu:Hbut_0530 or step:IC006_1975 or ppac:PAP_09070 or hbu:Hbut_1573 or thy:A3L12_01710 or barc:AOA65_1555 or barb:AOA66_1356 or barb:AOA66_1727

68. Ctp:Rna Cytidylyltransferase (Dna-Directed)
   Ppi => Ctp  (cytosol)
   Genes: nev:NTE_02749 or sazo:D1868_09620 or meye:TL18_06070 or sto:STK_02760 or shc:Shell_1664 or hbu:Hbut_0530 or step:IC006_1975 or ppac:PAP_09070 or hbu:Hbut_1573 or thy:A3L12_01710 or barc:AOA65_1555 or barb:AOA66_1356 or barb:AOA66_1727

69. Polyribonucleotide:Phosphate Uridylyltransferase
   Phosphate => Udp  (cytosol)
   Genes: bmar:HF888_12860 or mkc:kam1_202 or lso:CKC_01280 or aeq:AEQU_1070

70. Polyribonucleotide:Phosphate Cytidylyltransferase
   Phosphate => Cdp  (cytosol)
   Genes: bmar:HF888_12860 or mkc:kam1_202 or lso:CKC_01280 or aeq:AEQU_1070

71. Orotpdecarb-Rxn.E
   Orotidylic Acid + H+ => Co2 + Ump  (cytosol)
   Genes: sgn:SGRA_p0058

72. 5,6-Dihydrothymine:Nad+ Oxidoreductase
   Dihydrothymine + Nad <=> Thymine + Nadh + H+  (cytosol)
   Genes: lpak:GDS87_07710 or ofo:BRW83_1760

73. 5-Methylcytosine Aminohydrolase
   5-Methylcytosine + H2O + H+ <=> Thymine + Nh3  (cytosol)
   Genes: nma:NMA1129

74. Cytosine Aminohydrolase
   Cytosine + H2O + H+ => Nh3 + Uracil  (cytosol)
   Genes: nma:NMA1129

Subsystem: Pyrimidine metabolism